One subsystem of iJN678 (SBRG/bigg_models_data), a genome-scale metabolic model of Synechocystis sp. PCC 6803: 27 reactions and 34 genes.

- H+ + 3,4-Dihydroxymandelaldehyde + NADH <=> 3,4-Dihydroxyphenylethyleneglycol + NAD+ in the cytosplasm. 3,4-Dihydroxyphenylethyleneglycol_NAD+ oxidoreductase (EC 1.1.1.1), encoded by sll0990.
- NAD+ + H2O + Indole-3-acetaldehyde => 2 H+ + NADH + Indole-3-acetate in the cytosplasm. aldehyde dehydrogenase (indole-3-acetaldehyde, NAD) (EC 1.2.1.3), encoded by slr0091.
- H2O + 2-Phenylacetamide => Ammonium + Phenylacetic acid in the cytosplasm. amidase (EC 3.5.1.4), encoded by sll0828.
- H2O + Indole-3-acetamide => Ammonium + Indole-3-acetate in the cytosplasm. amidase (EC 3.5.1.4), encoded by sll0828.
- 2 Hydrogen peroxide => O2 + 2 H2O in the cytosplasm. catalase (EC 1.11.1.6), encoded by sll1987.
- H2O + D-Erythrose 4-phosphate + Phosphoenolpyruvate => Phosphate + 2-Dehydro-3-deoxy-D-arabino-heptonate 7-phosphate in the cytosplasm. 3-deoxy-D-arabino-heptulosonate 7-phosphate synthetase (EC 4.1.2.15), encoded by sll0934.
- 2-Dehydro-3-deoxy-D-arabino-heptonate 7-phosphate => Phosphate + 3-Dehydroquinate in the cytosplasm. 3-dehydroquinate synthase (EC 4.2.3.4), encoded by slr2130.
- 3-Dehydroquinate => H2O + 3-Dehydroshikimate in the cytosplasm. 3-dehydroquinate dehydratase, irreversible (EC 4.2.1.10), encoded by sll1112 or slr0752.
- H+ + NADPH + 3-Dehydroshikimate => NADP+ + Shikimate in the cytosplasm. shikimate dehydrogenase (EC 1.1.1.25), encoded by slr1559.
- ATP + Shikimate => ADP + H+ + Shikimate 5-phosphate in the cytosplasm. shikimate kinase (EC 2.7.1.71), encoded by sll1669.
- Phosphoenolpyruvate + Shikimate 5-phosphate => Phosphate + 5-O-(1-Carboxyvinyl)-3-phosphoshikimate in the cytosplasm. 3-phosphoshikimate 1-carboxyvinyltransferase, irreversible (EC 2.5.1.19), encoded by slr0444.
- 5-O-(1-Carboxyvinyl)-3-phosphoshikimate => Phosphate + chorismate in the cytosplasm. chorismate synthase (EC 4.2.3.5), encoded by sll1747.
- L-Glutamine + chorismate => H+ + L-Glutamate + Pyruvate + Anthranilate in the cytosplasm. anthranilate synthase (EC 4.1.3.27), encoded by (slr0738 or slr1979) and slr0055.
- 5-Phospho-alpha-D-ribose 1-diphosphate + Anthranilate => Diphosphate + N-(5-Phospho-D-ribosyl)anthranilate in the cytosplasm. anthranilate phosphoribosyltransferase (EC 2.4.2.18), encoded by slr1867.
- N-(5-Phospho-D-ribosyl)anthranilate => 1-(2-Carboxyphenylamino)-1-deoxy-D-ribulose 5-phosphate in the cytosplasm. phosphoribosylanthranilate isomerase (irreversible) (EC 5.3.1.24), encoded by sll0356.
- H+ + 1-(2-Carboxyphenylamino)-1-deoxy-D-ribulose 5-phosphate => CO2 + H2O + C'-(3-Indolyl)-glycerol 3-phosphate in the cytosplasm. indole-3-glycerol-phosphate synthase (EC 4.1.1.48), encoded by slr0546.
- L-Serine + C'-(3-Indolyl)-glycerol 3-phosphate => H2O + Glyceraldehyde 3-phosphate + L-Tryptophan in the cytosplasm. tryptophan synthase (indoleglycerol phosphate) (EC 4.2.1.20), encoded by slr0966 and slr0543.
- ATP + L-Tryptophan + tRNA(Trp) => Diphosphate + AMP + L-Tryptophanyl-tRNA(Trp) in the cytosplasm. Tryptophanyl-tRNA synthetase (EC 6.1.1.2), encoded by slr1884.
- 2-Oxoglutarate + L-Phenylalanine <=> L-Glutamate + Phenylpyruvate in the cytosplasm. phenylalanine transaminase (EC 2.6.1.58), encoded by (sll0402) or (sll0480) or (slr0036) or (sll1713) or (sll1958).
- 2-Oxoglutarate + L-Tyrosine <=> 3-(4-Hydroxyphenyl)pyruvate + L-Glutamate in the cytosplasm. tyrosine transaminase (EC 2.6.1.5), encoded by (sll0402) or (sll0480) or (slr0036) or (sll1713) or (sll1958).
- 3-(4-Hydroxyphenyl)pyruvate + O2 => CO2 + Homogentisate in the cytosplasm. 4-Hydroxyphenylpyruvate_oxygen oxidoreductase (EC 1.13.11.27), encoded by slr0090.
- O2 + Phenylpyruvate => CO2 + 2-Hydroxyphenylacetate in the cytosplasm. Phenylpyruvate_oxygen oxidoreductase (hydroxylating,decarboxylating) (EC 1.13.11.27), encoded by slr0090.
- chorismate => Prephenate in the cytosplasm. chorismate mutase (EC 5.4.99.5), encoded by sll0109.
- NAD+ + Prephenate => NADH + 3-(4-Hydroxyphenyl)pyruvate + CO2 in the cytosplasm. prephenate dehydrogenase (EC 1.3.1.12), encoded by slr2081.
- H+ + Prephenate => CO2 + H2O + Phenylpyruvate in the cytosplasm. prephenate dehydratase (EC 4.2.1.51), encoded by sll1662.
- ATP + L-Phenylalanine + tRNA(Phe) <=> Diphosphate + AMP + L-Phenylalanyl-tRNA(Phe) in the cytosplasm. Phenylalanyl-tRNA synthetase (EC 6.1.1.20), encoded by sll0454 and sll1553.
- ATP + L-Tyrosine + tRNA(Tyr) => Diphosphate + AMP + L-Tyrosyl-tRNA(Tyr) in the cytosplasm. tyrosyl-tRNA synthetase (EC 6.1.1.1), encoded by (slr1031) or (ssr1720).

Subsystem: Phenylalanine tyrosine and tryptophan biosynthesis